AGORA2 Streptococcus mutans TCI 96: Flavonoid, isoflavonoid, and polyphenol metabolism
Organism: Streptococcus mutans TCI 96
15 reactions and 14 genes.

reaction | equation | compartment | EC | gene rule | PMID
AMZMT: S-Adenosyl-L-methionine:zymosterol C-methyltransferase | S-Adenosyl-L-methionine + zymosterol <=> S-Adenosyl-L-homocysteine + Fecosterol + H+ | cytosol | - | WP_019323601.1 or K5M_RS0104030 | -
CARTNLMT: S-Adenosyl-L-methionine: Cycloartenol Methyltransferase | S-Adenosyl-L-methionine + Cycloartenol <=> 24-Methylenecycloartanol + S-Adenosyl-L-homocysteine + H+ | cytosol | - | K5M_RS0104030 or WP_019323601.1 | -
HCCOAHCLT: hydroxycinnamoyl-CoA:anthocyanidin 3,5-diglucoside 5-O-glucoside-6-O-hydroxycinnamoyltransferase | Caffeoyl-CoA + Pelargonidin 3,5-di-beta-D-glucoside <=> CoA + H+ + Pelargonidin 3-glucoside 5-caffeoylglucoside | cytosol | - | K5M_RS0106895 | -
HCCOAHCMLT: hydroxycinnamoyl-CoA:anthocyanidin 3,5-diglucoside 5-O-glucoside-6-O-hydroxycinnamoyltransferase | Caffeoyl-CoA + Delphinidin 3,5-diglucoside <=> CoA + Delphinidin 3-glucoside 5-caffoyl-glucoside + H+ | cytosol | - | K5M_RS0106895 | -
HCCOAHCT: hydroxycinnamoyl-CoA:anthocyanidin 3,5-diglucoside 5-O-glucoside-6-O-hydroxycinnamoyltransferase | 4-coumaroyl-CoA(4-) + Pelargonidin 3,5-di-beta-D-glucoside <=> Pelargonidin 3-O-beta-D-glucoside 5-O-(6-coumaroyl-beta-D-glucoside) + CoA | cytosol | - | K5M_RS0106895 | -
HCLCOAHCT: hydroxycinnamoyl-CoA:anthocyanidin 3,5-diglucoside 5-O-glucoside-6-O-hydroxycinnamoyltransferase | 4-coumaroyl-CoA(4-) + Delphinidin 3,5-diglucoside <=> Delphinidin 3-O-beta-D-glucoside 5-O-(6-coumaroyl-beta-D-glucoside) + CoA | cytosol | - | K5M_RS0106895 | -
HCMLCOAHCLT: hydroxycinnamoyl-CoA:anthocyanidin 3,5-diglucoside 5-O-glucoside-6-O-hydroxycinnamoyltransferase | Caffeoyl-CoA + Cyanin <=> Cyanidin 3-glucoside 5-caffeoylglucoside + CoA + H+ | cytosol | - | K5M_RS0106895 | -
HCMLCOAHCT: hydroxycinnamoyl-CoA:anthocyanidin 3,5-diglucoside 5-O-glucoside-6-O-hydroxycinnamoyltransferase | 4-coumaroyl-CoA(4-) + Cyanin <=> Cyanidin 3-O-beta-D-glucoside 5-O-(6-coumaroyl-beta-D-glucoside) + CoA | cytosol | - | K5M_RS0106895 | -
MNDLTOR: (R)-mandelate:NAD+ 2-oxidoreductase | NAD+ + (R)-Mandelate <=> Benzoylformate + H+ + NADH | cytosol | - | WP_002264294.1 or K5M_RS0104225 | -
RCTRNLOR: (R)-(+)-Citronellal:NAD+ Oxidoreductase | H2O + NAD+ + (R)-(+)-Citronellal <=> Citronellate + 2 H+ + NADH | cytosol | - | WP_002264294.1 or K5M_RS0104225 | -
SCTRNLOR: (S)-(-)-Citronellal:NAD+ Oxidoreductase | H2O + NAD+ + (S)-3,7-Dimethyloct-6-enal <=> Citronellate + 2 H+ + NADH | cytosol | - | WP_002264294.1 or K5M_RS0104225 | -
TMCOR: thiomorpholine-3-carboxylate:NADP+ 5,6-oxidoreductase | NADP+ + Thiomorpholine 3-carboxylate <=> 3,4-Dehydrothiomorpholine-3-carboxylate + H+ + NADPH | cytosol | - | WP_002276994.1 or I6L88_RS03975 or I6L88_RS09460 or WP_002269739.1 or WP_019323688.1 | -
TMRPNCOR: thiomorpholine-3-carboxylate:NAD+ 5,6-oxidoreductase | NAD+ + Thiomorpholine 3-carboxylate <=> 3,4-Dehydrothiomorpholine-3-carboxylate + H+ + NADH | cytosol | - | WP_002269739.1 or I6L88_RS09460 or I6L88_RS03975 or WP_019323688.1 or WP_002276994.1 | -
VXNTHNNI: violaxanthin-neoxanthin isomerase (epoxide-opening) | Violaxanthin <=> Neoxanthin | cytosol | - | K5M_RS0102490 or WP_002266085.1 or WP_002273882.1 or WP_019323630.1 | -
VXTHNNXI: violaxanthin-neoxanthin isomerase (epoxide-opening) | 9-cis-Neoxanthin <=> 9-cis-Violaxanthin | cytosol | - | K5M_RS0102490 or WP_002266085.1 or WP_019323630.1 or WP_002273882.1 | -

Genes: WP_019323601.1, K5M_RS0104030, K5M_RS0106895, WP_002264294.1, K5M_RS0104225, WP_002276994.1, I6L88_RS03975, I6L88_RS09460, WP_002269739.1, WP_019323688.1, K5M_RS0102490, WP_002266085.1, WP_002273882.1, WP_019323630.1